bigg_universe (cdanielmachado/carveme): Lysine biosynthesis
Organism: an organism or community that the file does not name
11 reactions.
The model file names no subsystems; reactions are grouped by the subsystem or pathway that their identifiers have in BiGG, VMH, KEGG or MetaCyc, so a group may be only a fragment of its pathway.

- 2,3-Dihydrodipicolinate + H+ + NADH <-> NAD+ + 2,3,4,5-Tetrahydrodipicolinate in the cytosol. Dihydrodipicolinate reductase (NADH) reversible (EC 1.3.1.26), no gene assigned.
- L-Aspartate 4-semialdehyde + Pyruvate <-> H2O + H+ + 2,3,4,5-Tetrahydrodipicolinate in the cytosol. PYAS, no gene assigned.
- H2O + Succinyl-CoA + 2,3,4,5-Tetrahydrodipicolinate <-> CoA + N-Succinyl-LL-2,6-diaminoheptanedioate in the cytosol. THDPS_2, no gene assigned.
- L-Glutamate + N-Succinyl-LL-2,6-diaminoheptanedioate <-> 2-Oxoglutarate + N-Succinyl-2-L-amino-6-oxoheptanedioate in the cytosol. SDPTA_2, no gene assigned.
- Acetyl-CoA + 2-Oxoglutarate + H2O + 2 H+ <-> CoA + 2 Hydroxybutane 1 2 4 tricarboxylate in the cytosol. AACT, no gene assigned.
- 2 Hydroxybutane 1 2 4 tricarboxylate <-> Homoisocitrate in the cytosol. HCITI, no gene assigned.
- Homoisocitrate + NAD+ <-> 2 Oxoadipate + CO2 + 3 H+ + NADH in the cytosol. HICITD, no gene assigned.
- L-Glutamate + N-Acetyl-L-2-amino-6-oxopimelate <-> 2-Oxoglutarate + N6-Acetyl-LL-2,6-diaminoheptanedioate in the cytosol. E N-acetyl-L,L-diaminopimelate aminotransferase (EC 2.6.1.-), no gene assigned.
- H2O + N6-Acetyl-LL-2,6-diaminoheptanedioate <-> LL-2,6-Diaminoheptanedioate + Acetate in the cytosol. N-acetyl-L,L-diaminopimelate deacetylase (EC 3.5.1.47), no gene assigned.
- H2O + N-Succinyl-2-L-amino-6-oxoheptanedioate <-> LL-2,6-Diaminoheptanedioate + Succinate in the cytosol. SDPDS_2, no gene assigned.
- Acetyl-CoA + H2O + 2,3,4,5-Tetrahydrodipicolinate <-> CoA + N-Acetyl-L-2-amino-6-oxopimelate in the cytosol. L-2,3,4,5-tetrahydrodipicolinate N2-acetyltransferase (EC 2.3.1.-, 2.3.1.89), no gene assigned.